Cardiolipin Biosynthesis CL(18:1(9Z)/22:6(4Z,7Z,10Z,13Z,16Z,19Z)/16:0/20:4(5Z,8Z,11Z,14Z)) (SMP0216261)

Organism: Homo sapiens
Category: Metabolic

Description
Cardiolipin (CL) is an important component of the inner mitochondrial membrane where it constitutes about 20% of the total lipid composition. It is essential for the optimal function of numerous enzymes that are involved in mitochondrial energy metabolism (Wikipedia). Cardiolipin biosynthesis occurs mainly in the mitochondria, but there also exists an alternative synthesis route for CDP-diacylglycerol that takes place in the endoplasmic reticulum. This second route may supplement this pathway. All membrane-localized enzymes are coloured dark green in the image. First, dihydroxyacetone phosphate (or glycerone phosphate) from glycolysis is used by the cytosolic enzyme glycerol-3-phosphate dehydrogenase [NAD(+)] to synthesize sn-glycerol 3-phosphate. Second, the mitochondrial outer membrane enzyme glycerol-3-phosphate acyltransferase esterifies an acyl-group to the sn-1 position of sn-glycerol 3-phosphate to form 1-acyl-sn-glycerol 3-phosphate (lysophosphatidic acid or LPA). Third, the enzyme 1-acyl-sn-glycerol-3-phosphate acyltransferase converts LPA into phosphatidic acid (PA or 1,2-diacyl-sn-glycerol 3-phosphate) by esterifying an acyl-group to the sn-2 position of the glycerol backbone. PA is then transferred to the inner mitochondrial membrane to continue cardiolipin synthesis. Fourth, magnesium-dependent phosphatidate cytidylyltransferase catalyzes the conversion of PA into CDP-diacylglycerol. Fifth, CDP-diacylglycerol--glycerol-3-phosphate 3-phosphatidyltransferase synthesizes phosphatidylglycerophosphate (PGP). Sixth, phosphatidylglycerophosphatase and protein-tyrosine phosphatase dephosphorylates PGP to form phosphatidylglycerol (PG). Last, cardiolipin synthase catalyzes the synthesis of cardiolipin by transferring a phosphatidyl group from a second CDP-diacylglycerol to PG. It requires a divalent metal cation cofactor.

Reactions among these elements
1. Dihydroxyacetone phosphate + NADH => Glycerol 3-phosphate + NAD; catalyst: Glycerol-3-phosphate dehydrogenase [NAD(+)], cytoplasmic (GPD1)
2. Oleoyl-CoA + Glycerol 3-phosphate => Coenzyme A + LysoPA(18:1(9Z)/0:0); catalyst: Glycerol-3-phosphate acyltransferase (GPAM), glycerol-3-phosphate acyltransferase
3. LysoPA(18:1(9Z)/0:0) + Docosahexaenoyl-CoA => PA(18:1(9Z)/22:6(4Z,7Z,10Z,13Z,16Z,19Z)) + Coenzyme A; catalyst: 1-Acyl-sn-glycerol-3-phosphate acyltransferase epsilon (AGPAT5)
4. Cytidine triphosphate + PA(18:1(9Z)/22:6(4Z,7Z,10Z,13Z,16Z,19Z)) => Pyrophosphate + CDP-DG(18:1(9Z)/22:6(4Z,7Z,10Z,13Z,16Z,19Z)); catalyst: Phosphatidate cytidylyltransferase 2 (CDS2)
5. CDP-DG(18:1(9Z)/22:6(4Z,7Z,10Z,13Z,16Z,19Z)) + Glycerol 3-phosphate => PGP(18:1(9Z)/22:6(4Z,7Z,10Z,13Z,16Z,19Z)) + Cytidine monophosphate; catalyst: CDP-diacylglycerol--glycerol-3-phosphate 3-phosphatidyltransferase, mitochondrial (PGS1)

Proteins
Glycerol-3-phosphate dehydrogenase [NAD(+)], cytoplasmic (GPD1, P21695); 1-Acyl-sn-glycerol-3-phosphate acyltransferase epsilon (AGPAT5, Q9NUQ2); Phosphatidate cytidylyltransferase 2 (CDS2, O95674); CDP-diacylglycerol--glycerol-3-phosphate 3-phosphatidyltransferase, mitochondrial (PGS1, Q32NB8); Phosphatidylglycerophosphatase and protein-tyrosine phosphatase 1 (PTPMT1, Q8WUK0); Cardiolipin synthase (CRLS1, Q9UJA2); Glycerol-3-phosphate acyltransferase

Genes in the diagram
GPAM

Metabolites
CDP-DG(16:0/20:4(5Z,8Z,11Z,14Z)); CDP-DG(18:1(9Z)/22:6(4Z,7Z,10Z,13Z,16Z,19Z)); Coenzyme A; Cytidine monophosphate; Cytidine triphosphate; Dihydroxyacetone phosphate; Docosahexaenoyl-CoA; Glycerol 3-phosphate; Hydrogen Ion; LysoPA(18:1(9Z)/0:0); NAD; NADH; Oleoyl-CoA; PA(18:1(9Z)/22:6(4Z,7Z,10Z,13Z,16Z,19Z)); PG(16:0/16:0); PGP(18:1(9Z)/22:6(4Z,7Z,10Z,13Z,16Z,19Z)); Phosphate; Pyrophosphate; Water

References
PMID 16678169, PMID 21173190, PMID 22409430, PMID 18238778, PMID 16460752, PMID 24549054, PMID 7772607, PMID 14702039, PMID 17974005